EMBL GEMs Arcanobacterium haemolyticum DSM 20595: Alanine and Aspartate Metabolism
Organism: Arcanobacterium haemolyticum DSM 20595
3 reactions and 3 genes.
The model file names no subsystems; reactions are grouped by the subsystem or pathway that their identifiers have in BiGG, VMH, KEGG or MetaCyc, so a group may be only a fragment of its pathway.

reaction | equation | compartment | EC | gene rule | PMID
Alanine racemase | L-Alanine <=> D-Alanine | cytosol | 5.1.1.1 | WP_013170530.1 | -
L-aspartase | L-Aspartate => Fumarate + Ammonium | cytosol | 4.3.1.1 | WP_013169680.1 | -
Aspartate transaminase | 2-Oxoglutarate + L-Aspartate <=> L-Glutamate + Oxaloacetate | cytosol | 2.6.1.1 | WP_013170597.1 | -

Genes: WP_013170530.1, WP_013169680.1, WP_013170597.1